A KEGG organism pathway
Organism: Salmonella enterica subsp. enterica serovar Schwarzengrund (Prokaryotes > Bacteria > Enterobacteria > Salmonella)
The steps and any description are KEGG's general ones. This genome's genes are matched to them by orthology.

## Reaction sequence 1
1. Sulfate <=> Adenylyl sulfate. ATP + Sulfate <=> Diphosphate + Adenylyl sulfate (R00529, EC 2.7.7.4). Catalysed by sulfate adenylyltransferase subunit 1: SeSA_A3085; sulfate adenylyltransferase subunit 2: cysD (SeSA_A3086).
2. Adenylyl sulfate => 3'-Phosphoadenylyl sulfate. ATP + Adenylyl sulfate <=> ADP + 3'-Phosphoadenylyl sulfate (R00509, EC 2.7.1.25). Catalysed by adenylylsulfate kinase: cysC (SeSA_A3084).
3. 3'-Phosphoadenylyl sulfate => Sulfite. Thioredoxin + 3'-Phosphoadenylyl sulfate <=> Thioredoxin disulfide + Sulfite + Adenosine 3',5'-bisphosphate (R02021, EC 1.8.4.8). Catalysed by phosphoadenosine phosphosulfate reductase: cysH (SeSA_A3100).
4. Sulfite <=> Hydrogen sulfide. Hydrogen sulfide + 3 NADP+ + 3 H2O <=> Sulfite + 3 NADPH + 3 H+ (R00858, EC 1.8.1.2). Catalysed by sulfite reductase (NADPH) flavoprotein alpha-component: SeSA_A3102; sulfite reductase (NADPH) hemoprotein beta-component: cysI (SeSA_A3101); anaerobic sulfite reductase subunit C: asrC (SeSA_A2791); anaerobic sulfite reductase subunit A: asrA (SeSA_A2789); anaerobic sulfite reductase subunit B: asrB (SeSA_A2790).

## Reaction sequence 2
1. L-Serine => O-Acetyl-L-serine. L-Serine + Acetyl-CoA <=> O-Acetyl-L-serine + CoA (R00586, EC 2.3.1.30). Catalysed by serine O-acetyltransferase: cysE (SeSA_A3898).
2. O-Acetyl-L-serine + Hydrogen sulfide => L-Cysteine. O-Acetyl-L-serine + Hydrogen sulfide <=> L-Cysteine + Acetate (R00897, EC 2.5.1.47). Catalysed by cysteine synthase: SeSA_A0517, cysK (SeSA_A2665).

## Further reactions
3'-Phosphoadenylyl sulfate => Adenylyl sulfate. 3'-Phosphoadenylyl sulfate + H2O <=> Adenylyl sulfate + Orthophosphate (R00508, EC 3.1.3.7). Catalysed by 3'(2'), 5'-bisphosphate nucleotidase: cysQ (SeSA_A4672).
Sulfite <=> Hydrogen sulfide. Sulfite + 3 NADH + 3 H+ <=> Hydrogen sulfide + 3 NAD+ + 3 H2O (R10146). Catalysed by anaerobic sulfite reductase subunit C: asrC; anaerobic sulfite reductase subunit A: asrA; anaerobic sulfite reductase subunit B: asrB.
O-Succinyl-L-homoserine + Hydrogen sulfide => Succinate + L-Homocysteine. O-Succinyl-L-homoserine + Hydrogen sulfide <=> L-Homocysteine + Succinate (R01288, EC 2.5.1.48). Catalysed by cystathionine gamma-synthase: metB (SeSA_A4317).
Dimethyl sulfoxide => Dimethyl sulfide. Dimethyl sulfide + Menaquinone + H2O <=> Dimethyl sulfoxide + Menaquinol (R09501, EC 1.8.5.3). Catalysed by anaerobic dimethyl sulfoxide reductase subunit A: SeSA_A1078, SeSA_A4560; anaerobic dimethyl sulfoxide reductase subunit B: dmsB (SeSA_A4561), dmsB_2 (SeSA_A1599), dmsB_2 (SeSA_A1079); anaerobic dimethyl sulfoxide reductase subunit C: dmsC1 (SeSA_A1080), dmsC (SeSA_A4562).
Thiosulfate => Sulfite. Thiosulfate + Cyanide ion <=> Sulfite + Thiocyanate (R01931, EC 2.8.1.1). Catalysed by thiosulfate/3-mercaptopyruvate sulfurtransferase: SeSA_A2772; thiosulfate sulfurtransferase: SeSA_A3717.
Thiosulfate <=> Hydrogen sulfide + Sulfite. Thiosulfate + Menaquinol <=> Sulfite + Hydrogen sulfide + Menaquinone (R10149, EC 1.8.5.5). Catalysed by thiosulfate reductase / polysulfide reductase chain A: SeSA_A2235; thiosulfate reductase electron transport protein: SeSA_A2234; thiosulfate reductase cytochrome b subunit: SeSA_A2233.
Tetrathionate => Thiosulfate. Tetrathionate + 2 e- <=> 2 Thiosulfate (R10150). Catalysed by tetrathionate reductase subunit A: SeSA_A1480; tetrathionate reductase subunit B: SeSA_A1482; tetrathionate reductase subunit C: SeSA_A1481.
L-Homoserine => O-Succinyl-L-homoserine. Succinyl-CoA + L-Homoserine <=> CoA + O-Succinyl-L-homoserine (R01777, EC 2.3.1.46). Catalysed by homoserine O-succinyltransferase/O-acetyltransferase: metA (SeSA_A4393).

## Other genes on the map
cysP (SeSA_A2680): sulfate/thiosulfate ABC transporter, periplasmic sulfate/thiosulfate-binding protein [K02048]
SeSA_A4280: sulfate-binding protein [K23163]
cysT (SeSA_A2679): sulfate ABC transporter, permease protein CysT [K02046]
cysW (SeSA_A2678): sulfate ABC transporter, permease protein CysW [K02047]
cysA (SeSA_A2677): sulfate/thiosulfate ABC transporter, ATP-binding protein [K02045; EC 7.3.2.3]

Name of this pathway: Sulfur metabolism - Salmonella enterica subsp. enterica serovar Schwarzengrund
KEGG pathway sew00920
Class: Metabolism > Energy metabolism

Sulfur is an essential element for life and the metabolism of organic sulfur compounds plays an important role in the global sulfur cycle. Sulfur occurs in various oxidation states ranging from +6 in sulfate to -2 in sulfide (H2S). Sulfate reduction can occur in both an energy consuming assimilatory pathway and an energy producing dissimilatory pathway. The assimilatory pathway, which is found in a wide range of organisms, produces reduced sulfur compounds for the biosynthesis of S-containing amino acids and does not lead to direct excretion of sulfide. In the dissimilatory pathway, which is restricted to obligatory anaerobic bacterial and archaeal lineages, sulfate (or sulfur) is the terminal electron acceptor of the respiratory chain producing large quantities of inorganic sulfide. Both pathways start from the activation of sulfate by reaction with ATP to form adenylyl sulfate (APS). In the assimilatory pathway APS is converted to 3'-phosphoadenylyl sulfate (PAPS) and then reduced to sulfite, and sulfite is further reduced to sulfide by the assimilatory sulfite reductase. In the dissimilatory pathway APS is directly reduced to sulfite, and sulfite is further reduced to sulfide by the dissimilatory sulfite reductase. The capacity for oxidation of sulfur is quite widespread among bacteria and archaea, comprising phototrophs and chemolithoautotrophs. The SOX (sulfur-oxidation) system is a well-known sulfur oxidation pathway and is found in both photosynthetic and non-photosynthetic sulfur-oxidizing bacteria. Green sulfur bacteria and purple sulfur bacteria carry out anoxygenic photosynthesis with reduced sulfur compounds such as sulfide and elemental sulfur, as well as thiosulfate (in some species with the SOX system), as the electron donor for photoautotrophic growth. In some chemolithoautotrophic sulfur oxidizers (such as Thiobacillus denitrificans), it has been suggested that dissimilatory sulfur reduction enzymes operate in the reverse direction, forming a sulfur oxidation pathway from sulfite to APS and then to sulfate.

## Modules complete in this genome
Cysteine biosynthesis, serine => cysteine (M00021)
Assimilatory sulfate reduction, sulfate => H2S (M00176)
